Cardiolipin Biosynthesis CL(a-13:0/i-13:0/i-22:0/i-14:0) (SMP0045871, PW046777)

Organism: Homo sapiens
Category: Disease

Description:
Cardiolipin (CL) is an important component of the inner mitochondrial membrane where it constitutes about 20% of the total lipid composition. It is essential for the optimal function of numerous enzymes that are involved in mitochondrial energy metabolism. (Wikipedia) Cardiolipin biosynthesis occurs mainly in the mitochondria, but there also exists an alternative synthesis route for CDP-diacylglycerol that takes place in the endoplasmic reticulum. This second route may supplement this pathway. All membrane-localized enzymes are coloured dark green in the image. First, dihydroxyacetone phosphate (or glycerone phosphate) from glycolysis is used by the cytosolic enzyme glycerol-3-phosphate dehydrogenase [NAD(+)] to synthesize sn-glycerol 3-phosphate. Second, the mitochondrial outer membrane enzyme glycerol-3-phosphate acyltransferase esterifies an acyl-group to the sn-1 position of sn-glycerol 3-phosphate to form 1-acyl-sn-glycerol 3-phosphate (lysophosphatidic acid or LPA). Third, the enzyme 1-acyl-sn-glycerol-3-phosphate acyltransferase converts LPA into phosphatidic acid (PA or 1,2-diacyl-sn-glycerol 3-phosphate) by esterifying an acyl-group to the sn-2 position of the glycerol backbone. PA is then transferred to the inner mitochondrial membrane to continue cardiolipin synthesis. Fourth, magnesium-dependent phosphatidate cytidylyltransferase catalyzes the conversion of PA into CDP-diacylglycerol. Fifth, CDP-diacylglycerol--glycerol-3-phosphate 3-phosphatidyltransferase synthesizes phosphatidylglycerophosphate (PGP). Sixth, phosphatidylglycerophosphatase and protein-tyrosine phosphatase dephosphorylates PGP to form phosphatidylglycerol (PG). Last, cardiolipin synthase catalyzes the synthesis of cardiolipin by transferring a phosphatidyl group from a second CDP-diacylglycerol to PG. It requires a divalent metal cation cofactor. Newly synthesized cardiolipins undergo remodeling, a process carried out by the enzyme tafazzin. A mutated tafazzin gene disrupts this post-synthetic remodeling and causes Barth syndrome (BTHS), an X-linked human disease (PMID: 16973164). BTHS patients seem to lack acyl specificity and consequently, many potential cardiolipin species can exist (PMID: 16226238).

Reactions and transport:
1. NADH + Dihydroxyacetone phosphate + Hydrogen Ion => NAD + Glycerol 3-phosphate; catalysed by Glycerol-3-phosphate dehydrogenase [NAD(+)], cytoplasmic (GPD1)
2. Anteisotridecanoyl-CoA + Glycerol 3-phosphate => Coenzyme A + LPA(a-13:0/0:0); catalysed by Glycerol-3-phosphate acyltransferase 1, mitochondrial (GPAM)
3. LPA(a-13:0/0:0) + Isotridecanoyl-CoA => Coenzyme A + PA(a-13:0/i-13:0); catalysed by 1-acyl-sn-glycerol-3-phosphate acyltransferase epsilon (AGPAT5)
4. Cytidine triphosphate + PA(a-13:0/i-13:0) => CDP-DG(a-13:0/i-13:0) + Pyrophosphate; catalysed by Phosphatidate cytidylyltransferase 2 (CDS2); EC 2.7.7.41
5. CDP-DG(a-13:0/i-13:0) + Glycerol 3-phosphate => Cytidine monophosphate + PGP(a-13:0/i-13:0); catalysed by CDP-diacylglycerol--glycerol-3-phosphate 3-phosphatidyltransferase, mitochondrial (PGS1); EC 2.7.8.5
6. PGP(a-13:0/i-13:0) + Water => PG(a-13:0/i-13:0) + Phosphate; catalysed by Phosphatidylglycerophosphatase and protein-tyrosine phosphatase 1 (PTPMT1)
7. CDP-DG(i-22:0/i-14:0) + PG(a-13:0/i-13:0) => Cytidine monophosphate + CL(a-13:0/i-13:0/i-22:0/i-14:0); catalysed by Cardiolipin synthase (CRLS1)

Linked pathways:
Glycolysis via Dihydroxyacetone phosphate

Proteins:
Phosphatidate cytidylyltransferase 2 (CDS2, O95674); Cardiolipin synthase (CRLS1, Q9UJA2); CDP-diacylglycerol--glycerol-3-phosphate 3-phosphatidyltransferase, mitochondrial (PGS1, Q32NB8); Glycerol-3-phosphate acyltransferase 1, mitochondrial (GPAM, Q9HCL2); Glycerol-3-phosphate dehydrogenase [NAD(+)], cytoplasmic (GPD1, P21695); Phosphatidylglycerophosphatase and protein-tyrosine phosphatase 1 (PTPMT1, Q8WUK0); 1-acyl-sn-glycerol-3-phosphate acyltransferase epsilon (AGPAT5, Q9NUQ2)

Metabolites:
Anteisotridecanoyl-CoA; CDP-DG(a-13:0/i-13:0); CDP-DG(i-22:0/i-14:0); CL(a-13:0/i-13:0/i-22:0/i-14:0); Coenzyme A; Cytidine monophosphate; Cytidine triphosphate; Dihydroxyacetone phosphate; Glycerol 3-phosphate; Hydrogen Ion; Isotridecanoyl-CoA; LPA(a-13:0/0:0); NAD; NADH; PA(a-13:0/i-13:0); PG(a-13:0/i-13:0); PGP(a-13:0/i-13:0); Phosphate; Pyrophosphate; Water

References:
PMID 16678169, PMID 21173190, PMID 22409430, PMID 18238778, PMID 16460752, PMID 24549054, PMID 7772607, PMID 14702039, PMID 17974005